Pathway: Steroid degradation - Sphingomonas sp. LM7
KEGG pathway splm00984
Organism: Sphingomonas sp. LM7 (Prokaryotes > Bacteria > Alphaproteobacteria > Sphingomonas)
Genes are placed on KEGG's reference pathway by orthology. The organism may not use every step.
Class: Metabolism > Xenobiotics biodegradation and metabolism

[Reactions]
- 3-[(3aS,4S,5R,7aS)-5-Hydroxy-7a-methyl-1-oxooctahydro-1H-inden-4-yl]-3-oxopropanoyl-CoA => Acetyl-CoA + (3aS,4S,5R,7aS)-5-Hydroxy-7a-methyl-1-oxooctahydro-1H-indene-4-carboxyl-CoA. 3-[(3aS,4S,5R,7aS)-5-Hydroxy-7a-methyl-1-oxooctahydro-1H-inden-4-yl]-3-oxopropanoyl-CoA + CoA <=> (3aS,4S,5R,7aS)-5-Hydroxy-7a-methyl-1-oxooctahydro-1H-indene-4-carboxyl-CoA + Acetyl-CoA (R13479, EC 2.3.1.16). Catalysed by acetyl-CoA acyltransferase: BXU08_08850, BXU08_14595.
- 9-Carboxy-6-methyl-3,7-dioxononanoyl-CoA => Acetyl-CoA + 7-Carboxy-4-methyl-5-oxoheptanoyl-CoA. 9-Carboxy-6-methyl-3,7-dioxononanoyl-CoA + CoA <=> 7-Carboxy-4-methyl-5-oxoheptanoyl-CoA + Acetyl-CoA (R13483, EC 2.3.1.16). Catalysed by acetyl-CoA acyltransferase: BXU08_08850, BXU08_14595.
- 3,24-Dioxocholest-4-en-26-oyl-CoA => Propanoyl-CoA + 3-Oxochol-4-en-24-oyl-CoA. 3,24-Dioxocholest-4-en-26-oyl-CoA + CoA <=> 3-Oxochol-4-en-24-oyl-CoA + Propanoyl-CoA (R13467, EC 2.3.1.16). Catalysed by acetyl-CoA acyltransferase: BXU08_08850, BXU08_14595.
- 3,22-Dioxochol-4-en-24-oyl-CoA => Acetyl-CoA + 3-Oxopregnene-20-carboxyl-CoA. 3,22-Dioxochol-4-en-24-oyl-CoA + CoA <=> 3-Oxopregnene-20-carboxyl-CoA + Acetyl-CoA (R13471, EC 2.3.1.16). Catalysed by acetyl-CoA acyltransferase: BXU08_08850, BXU08_14595.
